Cell wall biosynthesis in Bifidobacterium longum longum JCM 1217
Subsystem of AGORA2 Bifidobacterium longum longum JCM 1217, a genome-scale metabolic model of Bifidobacterium longum longum JCM 1217, version 2.01. It holds 35 reactions and 16 genes.

1. CDP-glycerol polyglycerophosphate glycerophosphotransferase
   N-Acetyl-beta-D-mannosaminyl-1,4-N-acetyl-D- glucosaminyldiphosphoundecaprenol + 45 CDPglycerol ⇌ 45 CMP + 45 H+ + Prenol-45n teichoic acid  (cytosol)

2. D-alanine-polyphosphoribitol ligase
   45 D-alanine + 45 ATP + Prenol-45n teichoic acid → 45 AMP + 45 H2O + 45 Diphosphate + Prenol-45n teichoic acid-alanine substituted  (cytosol)

3. Teichoic acid D-alanine substituted export
   Peptidoglycan polymer (n-1 subunits) + Prenol-45n teichoic acid-alanine substituted ⇌ glycerol teichoic acid (n=45), linked, D-ala substituted + Undecaprenyl phosphate  (cytosol)
   Genes: 565042.11.peg.1864

4. UDP-N-acetylglucosamine:undecaprenylphosphate N-acetylglucosamine -1-phosphate transferase, EC 2.7.8.33
   UDP-N-acetyl-alpha-D-glucosamine(2-) + Undecaprenyl phosphate → UMP + Undecaprenyl diphospho N-acetyl-glucosamine  (cytosol)
   Genes: 565042.11.peg.1603

5. Minor teichoic acid synthesis (n=30)
   H2O + 30 UDP-N-acetyl-D-galactosamine(2-) + 30 UDPglucose ⇌ minor teichoic acid (acetylgalactosamine glucose phosphate, n=30) + 30 UDP + 30 UMP  (cytosol)

6. phospho-N-acetylmuramoyl-pentapeptide-transferase (gamma-glutamate), EC 2.7.8.13
   UDP-N-acetylmuramoyl-L-alanyl-gamma-D-glutamyl-L-lysyl-D-alanyl-D-alanine + Undecaprenyl phosphate → Undecaprenyl-diphospho-N-acetylmuramoyl-L-alanyl-gamma-D-glutamyl-L-lysyl-D-alanyl-D-alanine + UMP  (cytosol)
   Genes: 565042.11.peg.1326

7. UDP-N-acetylglucosamine-N-acetylmuramyl-(pentapeptide)pyrophosphoryl-undecaprenol N-acetylglucosamine transferase, EC 2.4.1.227
   Undecaprenyl-diphospho-N-acetylmuramoyl-L-alanyl-gamma-D-glutamyl-L-lysyl-D-alanyl-D-alanine + UDP-N-acetyl-alpha-D-glucosamine(2-) → H+ + Undecaprenyl-diphospho-N-acetylmuramoyl-(N-acetylglucosamine)-L-alanyl-gamma-D-glutamyl-L-lysyl-D-alanyl-D-alanine + UDP  (cytosol)
   Genes: 565042.11.peg.1323

8. glutamine synthetase (uaaGgla), EC 6.3.1.2
   ATP + Ammonium + Undecaprenyl-diphospho-N-acetylmuramoyl-(N-acetylglucosamine)-L-alanyl-gamma-D-glutamyl-L-lysyl-D-alanyl-D-alanine → ADP + H+ + phosphate + Undecaprenyl-diphospho-N-acetylmuramoyl-(N-acetylglucosamine)-L-alanyl-D-isoglutaminyl-L-lysyl-D-alanyl-D-alanine  (cytosol)
   Genes: 565042.11.peg.572 or 565042.11.peg.1348

9. phospho-N-acetylmuramoyl-pentapeptide-transferase (meso-2,6-diaminopimelate), EC 2.7.8.13
   Undecaprenyl phosphate + UDP-N-acetylmuramoyl-L-alanyl-D-glutamyl-meso-2,6-diaminopimeloyl-D-alanyl-D-alanine → Undecaprenyl-diphospho-N-acetylmuramoyl-L-alanyl-D-glutamyl-meso-2,6-diaminopimeloyl-D-alanyl-D-alanine + UMP  (cytosol)
   Genes: 565042.11.peg.1326

10. UDP-N-acetylglucosamine-N-acetylmuramyl-(pentapeptide)pyrophosphoryl-undecaprenol N-acetylglucosamine transferase, EC 2.4.1.227
   UDP-N-acetyl-alpha-D-glucosamine(2-) + Undecaprenyl-diphospho-N-acetylmuramoyl-L-alanyl-D-glutamyl-meso-2,6-diaminopimeloyl-D-alanyl-D-alanine → H+ + Undecaprenyl-diphospho-N-acetylmuramoyl-(N-acetylglucosamine)-L-ala-D-glu-meso-2,6-diaminopimeloyl-D-ala-D-ala + UDP  (cytosol)
   Genes: 565042.11.peg.1323

11. glutamine synthetase (uaagmda), EC 6.3.1.2
   ATP + Ammonium + Undecaprenyl-diphospho-N-acetylmuramoyl-(N-acetylglucosamine)-L-ala-D-glu-meso-2,6-diaminopimeloyl-D-ala-D-ala → ADP + H+ + phosphate + Undecaprenyl-diphospho-N-acetylmuramoyl-(N-acetylglucosamine)-L-alanyl-D-glutaminyl-meso-2,6-diaminopimeloyl-D-alanyl-D-alanine  (cytosol)
   Genes: 565042.11.peg.572 or 565042.11.peg.1348

12. Peptidoglycan subunit synthesis
   Peptidoglycan polymer (n-1 subunits) + H+ + Undecaprenyl-diphospho-N-acetylmuramoyl-(N-acetylglucosamine)-L-ala-D-glu-meso-2,6-diaminopimeloyl-D-ala-D-ala → Peptidoglycan polymer (n subunits) + CO2 + Undecaprenyl diphosphate  (cytosol)
   Genes: 565042.11.peg.156

13. undecaprenyl-diphosphatase, EC 3.6.1.27
   H2O + Undecaprenyl diphosphate → H+ + phosphate + Undecaprenyl phosphate  (cytosol)
   Genes: 565042.11.peg.1138

14. Teichoic acid glucose substituted export
   Peptidoglycan polymer (n-1 subunits) + Prenol-45n teichoic acid-glucose substituted ⇌ glycerol teichoic acid (n=45), linked, glucose substituted + Undecaprenyl phosphate  (cytosol)
   Genes: 565042.11.peg.1864

15. Teichoic acid unsubstituted export
   Peptidoglycan polymer (n-1 subunits) + Prenol-45n teichoic acid ⇌ glycerol teichoic acid (n=45), linked, unsubstituted + Undecaprenyl phosphate  (cytosol)
   Genes: 565042.11.peg.1864

16. Polyglycerol-phosphate alpha-glucosyltransferase
   Prenol-45n teichoic acid + 45 UDPglucose ⇌ 45 H+ + Prenol-45n teichoic acid-glucose substituted + 45 UDP  (cytosol)

17. glucosamine-1-phosphate N-acetyltransferase, EC 2.3.1.157
   Acetyl-CoA + D-Glucosamine 1-phosphate → N-Acetyl-D-glucosamine 1-phosphate + CoA + H+  (cytosol)
   Genes: 565042.3.672_5_4.peg

18. glutamine synthetase (uaaAgld), EC 6.3.1.2
   ATP + Ammonium + Undecaprenyl-diphospho-N-acetylmuramoyl-(N-acetylglucosamine)-L-alanyl-D-glutamyl-L-lysyl-D-alanyl-D-alanine → ADP + H+ + phosphate + Undecaprenyl-diphospho-N-acetylmuramoyl-(N-acetylglucosamine)-L-alanyl-D-glutaminyl-L-lysyl-D-alanyl-D-alanine  (cytosol)
   Genes: 565042.11.peg.572 or 565042.11.peg.1348

19. phosphoglucosamine mutase, EC 5.4.2.10
   D-Glucosamine 1-phosphate ⇌ D-Glucosamine 6-phosphate  (cytosol)
   Genes: 565042.3.440_3.peg

20. DTDP-4-Dehydrorhamnose 3, 5-Epimerase, EC 5.1.3.13
   dTDP-4-dehydro-6-deoxy-alpha-D-glucose(2-) → dTDP-4-dehydro-6-deoxy-L-mannose(2-)  (cytosol)
   Genes: 565042.11.peg.1873

21. myristoyl-lipoteichoic acid synthesis (n=24), linked, N-acetylglucosamine substituted, EC 2.7.8.-
   Myristoyllipoteichoic acid (n=24), linked, unsubstituted + 24 UDP-N-acetyl-alpha-D-glucosamine(2-) ⇌ 24 H+ + Myristoyllipoteichoic acid (n=24), linked, N-acetyl-D-glucosamine + 24 UDP  (cytosol)
   Genes: 565042.11.peg.1603

22. palmitoyl-lipoteichoic acid synthesis (n=24), linked, N-acetylglucosamine substituted, EC 2.7.8.-
   Palmitoyllipoteichoic acid (n=24), linked, unsubstituted + 24 UDP-N-acetyl-alpha-D-glucosamine(2-) ⇌ 24 H+ + Palmitoyllipoteichoic acid (n=24), linked, N-acetyl-D-glucosamine + 24 UDP  (cytosol)
   Genes: 565042.11.peg.1603

23. stearoyl-lipoteichoic acid synthesis (n=24), linked, N-acetylglucosamine substituted, EC 2.7.8.-
   Stearoyllipoteichoic acid (n=24), linked, unsubstituted + 24 UDP-N-acetyl-alpha-D-glucosamine(2-) ⇌ 24 H+ + Stearoyllipoteichoic acid (n=24), linked, N-acetyl-D-glucosamine + 24 UDP  (cytosol)
   Genes: 565042.11.peg.1603

24. anteisopentadecanoyl-lipoteichoic acid synthesis (n=24), linked, N-acetylglucosamine substituted, EC 2.7.8.-
   Anteisopentadecanoyllipoteichoic acid (n=24), linked, unsubstituted + 24 UDP-N-acetyl-alpha-D-glucosamine(2-) ⇌ Anteisopentadecanoyllipoteichoic acid (n=24), linked, N-acetyl-D-glucosamine + 24 H+ + 24 UDP  (cytosol)
   Genes: 565042.11.peg.1603

25. anteisoheptadecanoyl-lipoteichoic acid synthesis (n=24), linked, N-acetylglucosamine substituted, EC 2.7.8.-
   Anteisoheptadecanoyllipoteichoic acid (n=24), linked, unsubstituted + 24 UDP-N-acetyl-alpha-D-glucosamine(2-) ⇌ Anteisoheptadecanoyllipoteichoic acid (n=24), linked, N-acetyl-D-glucosamine + 24 H+ + 24 UDP  (cytosol)
   Genes: 565042.11.peg.1603

26. isotetradecanoyl-lipoteichoic acid synthesis (n=24), linked, N-acetylglucosamine substituted, EC 2.7.8.-
   Isotetradecanoyllipoteichoic acid (n=24), linked, unsubstituted + 24 UDP-N-acetyl-alpha-D-glucosamine(2-) ⇌ 24 H+ + Isotetradecanoyllipoteichoic acid (n=24), linked, N-acetyl-D-glucosamine + 24 UDP  (cytosol)
   Genes: 565042.11.peg.1603

27. isopentadecanoyl-lipoteichoic acid synthesis (n=24), linked, N-acetylglucosamine substituted, EC 2.7.8.-
   Isopentadecanoyllipoteichoic acid (n=24), linked, unsubstituted + 24 UDP-N-acetyl-alpha-D-glucosamine(2-) ⇌ 24 H+ + Isopentadecanoyllipoteichoic acid (n=24), linked, N-acetyl-D-glucosamine + 24 UDP  (cytosol)
   Genes: 565042.11.peg.1603

28. isohexadecanoyl-lipoteichoic acid synthesis (n=24), linked, N-acetylglucosamine substituted, EC 2.7.8.-
   Isohexadecanoyllipoteichoic acid (n=24), linked, unsubstituted + 24 UDP-N-acetyl-alpha-D-glucosamine(2-) ⇌ 24 H+ + Isohexadecanoyllipoteichoic acid (n=24), linked, N-acetyl-D-glucosamine + 24 UDP  (cytosol)
   Genes: 565042.11.peg.1603

29. isoheptadecanoyl-lipoteichoic acid synthesis (n=24), linked, N-acetylglucosamine substituted, EC 2.7.8.-
   Isoheptadecanoyllipoteichoic acid (n=24), linked, unsubstituted + 24 UDP-N-acetyl-alpha-D-glucosamine(2-) ⇌ 24 H+ + Isoheptadecanoyllipoteichoic acid (n=24), linked, N-acetyl-D-glucosamine + 24 UDP  (cytosol)
   Genes: 565042.11.peg.1603

30. UDP-N-acetylenolpyruvoylglucosamine reductase, EC 1.1.1.158
   H+ + NADPH + UDP-N-acetyl-3-O-(1-carboxyvinyl)-D-glucosamine → NADP+ + UDP-N-acetylmuramate  (cytosol)
   Genes: 565042.11.peg.1765

31. UDP-N-acetylmuramoyl-L-alanine synthetase, EC 6.3.2.8
   L-alanine + ATP + UDP-N-acetylmuramate → ADP + H+ + phosphate + UDP-N-acetylmuramoyl-L-alanine  (cytosol)
   Genes: 565042.11.peg.1322

32. UDP-N-acetylmuramoyl-L-alanyl-D-glutamate synthetase, EC 6.3.2.9
   ATP + D-Glutamate + UDP-N-acetylmuramoyl-L-alanine → ADP + H+ + phosphate + UDP-N-acetylmuramoyl-L-alanyl-D-glutamate  (cytosol)
   Genes: 565042.11.peg.1325

33. UDP-N-acetylmuramoyl-L-alanyl-D-glutamyl-meso-2,6-diaminopimelate synthetase, EC 6.3.2.13
   meso-2,6-Diaminoheptanedioate + ATP + UDP-N-acetylmuramoyl-L-alanyl-D-glutamate → ADP + H+ + phosphate + UDP-N-acetylmuramoyl-L-alanyl-D-gamma-glutamyl-meso-2,6-diaminopimelate  (cytosol)
   Genes: 565042.11.peg.1328

34. UDP-N-acetylmuramoyl-L-alanyl-D-glutamyl-meso-2,6-diaminopimeloyl-D-alanyl-D-alanine synthetase, EC 6.3.2.15
   D-Alanyl-D-alanine + ATP + UDP-N-acetylmuramoyl-L-alanyl-D-gamma-glutamyl-meso-2,6-diaminopimelate → ADP + H+ + phosphate + UDP-N-acetylmuramoyl-L-alanyl-D-glutamyl-meso-2,6-diaminopimeloyl-D-alanyl-D-alanine  (cytosol)
   Genes: 565042.11.peg.1327

35. Undecaprenyl diphosphate synthase, EC 2.5.1.31
   Farnesyl diphosphate + 8 Isopentenyl diphosphate → 8 Diphosphate + Undecaprenyl diphosphate  (cytosol)

Genes: 565042.11.peg.1603, 565042.3.672_5_4.peg, 565042.11.peg.572, 565042.11.peg.1348, 565042.11.peg.1326, 565042.11.peg.156, 565042.3.440_3.peg, 565042.11.peg.1873, 565042.11.peg.1864, 565042.11.peg.1328, 565042.11.peg.1323, 565042.11.peg.1325, 565042.11.peg.1322, 565042.11.peg.1765, 565042.11.peg.1138, 565042.11.peg.1327